Pathway: Metabolic pathways - Streptococcus agalactiae COH1 (part 3 of 4)
KEGG pathway sagt01100
Organism: Streptococcus agalactiae COH1 (Prokaryotes > Bacteria > Bacilli > Streptococcus)
Projected from a reference pathway through KEGG orthologs, so not all of it need apply to this organism.

## Further reactions
  4-(Cytidine 5'-diphospho)-2-C-methyl-D-erythritol <=> 2-Phospho-4-(cytidine 5'-diphospho)-2-C-methyl-D-erythritol. 4-(Cytidine 5'-diphospho)-2-C-methyl-D-erythritol + ATP <=> 2-Phospho-4-(cytidine 5'-diphospho)-2-C-methyl-D-erythritol + ADP (R05634, EC 2.7.1.148). Catalysed by 4-diphosphocytidyl-2-C-methyl-D-erythritol kinase: GBSCOH1_0155.
  Pyruvate <=> L-Alanine. L-Alanine + 2-Oxoglutarate <=> Pyruvate + L-Glutamate (R00258, EC 2.6.1.2). Catalysed by alanine-synthesizing transaminase: GBSCOH1_1527.
  Anthraniloyl-CoA <=> 2-Methylquinolin-4-ol. Anthraniloyl-CoA + 2 Malonyl-CoA <=> 2-Methylquinolin-4-ol + 3 CO2 + 3 CoA (R12049, EC 2.3.1.-). Catalysed by acyl carrier protein: GBSCOH1_0022, GBSCOH1_0325, GBSCOH1_0588.
  2-Dehydropantoate <=> (R)-Pantoate. (R)-Pantoate + NADP+ <=> 2-Dehydropantoate + NADPH + H+ (R02472, EC 1.1.1.169). Catalysed by 2-dehydropantoate 2-reductase: GBSCOH1_1212.
  5,10-Methylenetetrahydrofolate <=> 5-Methyltetrahydrofolate. 5-Methyltetrahydrofolate + NAD+ <=> 5,10-Methylenetetrahydrofolate + NADH + H+ (R07168, EC 1.5.1.54). Catalysed by methionine synthase / methylenetetrahydrofolate reductase (NADH): GBSCOH1_1849.
  2-Oxo-3-hydroxy-4-phosphobutanoate <=> O-Phospho-4-hydroxy-L-threonine. O-Phospho-4-hydroxy-L-threonine + 2-Oxoglutarate <=> 2-Oxo-3-hydroxy-4-phosphobutanoate + L-Glutamate (R05085, EC 2.6.1.52). Catalysed by phosphoserine aminotransferase: GBSCOH1_1422.
  D-Glyceraldehyde 3-phosphate <=> 3-Phospho-D-glycerate. D-Glyceraldehyde 3-phosphate + NADP+ + H2O <=> 3-Phospho-D-glycerate + NADPH + H+ (R01058, EC 1.2.1.9). Catalysed by glyceraldehyde-3-phosphate dehydrogenase (NADP+): GBSCOH1_0748.
  Thiamin monophosphate <=> Thiamine. Thiamin monophosphate + H2O <=> Thiamine + Orthophosphate (R02135, EC 3.1.3.100). Catalysed by ribosome biogenesis GTPase / thiamine phosphate phosphatase: GBSCOH1_1623.
  Thiamine <=> Thiamin diphosphate. ATP + Thiamine <=> AMP + Thiamin diphosphate (R00619, EC 2.7.6.2). Catalysed by thiamine pyrophosphokinase: GBSCOH1_1621.
  Dethiobiotin <=> Biotin. Dethiobiotin + Sulfur donor + 2 S-Adenosyl-L-methionine + 2 e- + 2 H+ <=> Biotin + 2 L-Methionine + 2 5'-Deoxyadenosine (R01078, EC 2.8.1.6). Catalysed by biotin synthase: GBSCOH1_0448.
  N-Acetyl-D-mannosamine 6-phosphate <=> N-Acetylneuraminate 9-phosphate. N-Acetylneuraminate 9-phosphate + Orthophosphate <=> N-Acetyl-D-mannosamine 6-phosphate + Phosphoenolpyruvate + H2O (R04435, EC 2.5.1.56). Catalysed by N-acetylneuraminate synthase: GBSCOH1_1067.
  Ammonia <=> L-Glutamine. ATP + L-Glutamate + Ammonia <=> ADP + Orthophosphate + L-Glutamine (R00253, EC 6.3.1.2). Catalysed by glutamine synthetase: GBSCOH1_1609.
  Chorismate <=> Anthranilate. Chorismate + Ammonia <=> Anthranilate + Pyruvate + H2O (R00985, EC 4.1.3.27). Catalysed by anthranilate synthase component II: GBSCOH1_0446.
  Chorismate <=> Anthranilate. Chorismate + L-Glutamine <=> Anthranilate + Pyruvate + L-Glutamate (R00986, EC 4.1.3.27). Catalysed by anthranilate synthase component II: GBSCOH1_0446.
  D-Galacturonate <=> D-Tagaturonate (R01983, EC 5.3.1.12). Catalysed by glucuronate isomerase: GBSCOH1_0628.
  L-Serine <=> Pyruvate. L-Serine <=> Pyruvate + Ammonia (R00220, EC 4.3.1.17). Catalysed by L-serine dehydratase: GBSCOH1_1971, GBSCOH1_1972.
  L-Glutamate + L-Cysteine <=> gamma-L-Glutamyl-L-cysteine. ATP + L-Glutamate + L-Cysteine <=> ADP + Orthophosphate + gamma-L-Glutamyl-L-cysteine (R00894, EC 6.3.2.2). Catalysed by glutamate---cysteine ligase: GBSCOH1_1668.
  Decaprenol phosphate + UDP-N-acetyl-D-glucosamine <=> GlcNAc-pyrophosphoryldecaprenol. UDP-N-acetyl-D-glucosamine + Decaprenol phosphate <=> UMP + GlcNAc-pyrophosphoryldecaprenol (R12075, EC 2.7.8.35). Catalysed by UDP-GlcNAc:undecaprenyl-phosphate/decaprenyl-phosphate GlcNAc-1-phosphate transferase: GBSCOH1_0141.
  S-Adenosyl-L-methionine <=> S-Adenosyl-L-homocysteine. S-Adenosyl-L-methionine + DNA cytosine <=> S-Adenosyl-L-homocysteine + 5-Methylcytosine in DNA (R04858, EC 2.1.1.37). Catalysed by DNA (cytosine-5)-methyltransferase 1: GBSCOH1_1162.
  1D-myo-Inositol 3-phosphate <=> myo-Inositol. 1D-myo-Inositol 3-phosphate + H2O <=> myo-Inositol + Orthophosphate (R01187, EC 3.1.3.25). Catalysed by myo-inositol-1(or 4)-monophosphatase: GBSCOH1_0913.
  Dihydrolipoylprotein <=> Lipoylprotein. Dihydrolipoylprotein + NAD+ <=> Lipoylprotein + NADH + H+ (R03815, EC 1.8.1.4). Catalysed by dihydrolipoyl dehydrogenase: GBSCOH1_0808.
  UDP-alpha-D-galactose <=> UDP-glucose. UDP-glucose <=> UDP-alpha-D-galactose (R00291, EC 5.1.3.2). Catalysed by UDP-glucose 4-epimerase: GBSCOH1_1716.
  1-Acyl-sn-glycerol 3-phosphate <=> Phosphatidate. Phosphatidate + CoA <=> 1-Acyl-sn-glycerol 3-phosphate + Acyl-CoA (R02241, EC 2.3.1.51). Catalysed by 1-acyl-sn-glycerol-3-phosphate acyltransferase: GBSCOH1_0707.
  (S)-1-Pyrroline-5-carboxylate <=> L-Proline. L-Proline + NAD+ <=> (S)-1-Pyrroline-5-carboxylate + NADH + H+ (R01248, EC 1.5.1.2). Catalysed by pyrroline-5-carboxylate reductase: GBSCOH1_0175.
  Chorismate <=> Prephenate (R01715, EC 5.4.99.5). Catalysed by chorismate mutase: GBSCOH1_0525.
  Succinate semialdehyde <=> Succinate. Succinate semialdehyde + NAD+ + H2O <=> Succinate + NADH + H+ (R00713, EC 1.2.1.16). Catalysed by succinate-semialdehyde dehydrogenase / glutarate-semialdehyde dehydrogenase: GBSCOH1_1031.
  Succinate semialdehyde <=> Succinate. Succinate semialdehyde + NADP+ + H2O <=> Succinate + NADPH + H+ (R00714, EC 1.2.1.16, 1.2.1.79). Catalysed by succinate-semialdehyde dehydrogenase / glutarate-semialdehyde dehydrogenase: GBSCOH1_1031.
  alpha-D-Glucose 6-phosphate <=> D-Glucose 1-phosphate. D-Glucose 1-phosphate <=> alpha-D-Glucose 6-phosphate (R00959, EC 5.4.2.2). Catalysed by phosphoglucomutase: GBSCOH1_0476, GBSCOH1_0975.
  Phosphatidate <=> CDP-diacylglycerol. CTP + Phosphatidate <=> Diphosphate + CDP-diacylglycerol (R01799, EC 2.7.7.41). Catalysed by phosphatidate cytidylyltransferase: GBSCOH1_1708.
  Dihydrolipoylprotein <=> Enzyme N6-(dihydrolipoyl)lysine. Dihydrolipoylprotein + Lipoyl-carrier protein E2 <=> Glycine cleavage system H + Enzyme N6-(dihydrolipoyl)lysine (R12432, EC 2.3.1.204). Catalysed by lipoyl-[GcvH]:protein N-lipoyltransferase: GBSCOH1_0971.
  UDP-glucuronate <=> UDP-D-xylose. UDP-glucuronate <=> UDP-D-xylose + CO2 (R01384, EC 4.1.1.35). Catalysed by UDP-glucuronate decarboxylase: GBSCOH1_1289.
  Hexadecanoic acid <=> Palmitoyl-CoA. ATP + Hexadecanoic acid + CoA <=> AMP + Palmitoyl-CoA + Diphosphate (R01280, EC 6.2.1.3). Catalysed by long-chain-fatty-acid---CoA ligase: GBSCOH1_0451.
  D-Ribose 5-phosphate <=> 5-Phospho-alpha-D-ribose 1-diphosphate. ATP + D-Ribose 5-phosphate <=> AMP + 5-Phospho-alpha-D-ribose 1-diphosphate (R01049, EC 2.7.6.1). Catalysed by ribose-phosphate pyrophosphokinase: GBSCOH1_0017, GBSCOH1_1003.
  2-Oxoadipate <=> Glutaryl-CoA. 2-Oxoadipate + CoA + NAD+ <=> Glutaryl-CoA + CO2 + NADH + H+ (R01933, EC 1.2.1.-). Catalysed by dihydrolipoyl dehydrogenase: GBSCOH1_0808.
  Malonyl-[acyl-carrier protein] + Hexadecanoyl-[acp] <=> 3-Oxostearoyl-[acp]. Hexadecanoyl-[acp] + Malonyl-[acyl-carrier protein] <=> 3-Oxostearoyl-[acp] + Acyl-carrier protein + CO2 (R07762, EC 2.3.1.179). Catalysed by 3-oxoacyl-[acyl-carrier-protein] synthase II: GBSCOH1_0329.
  3-Oxostearoyl-[acp] <=> (3R)-3-Hydroxyoctadecanoyl-[acyl-carrier protein]. 3-Oxostearoyl-[acp] + NADPH + H+ <=> (3R)-3-Hydroxyoctadecanoyl-[acyl-carrier protein] + NADP+ (R07763, EC 1.1.1.100). Catalysed by 3-oxoacyl-[acyl-carrier protein] reductase: GBSCOH1_0328, GBSCOH1_1400.
  (3R)-3-Hydroxyoctadecanoyl-[acyl-carrier protein] <=> (2E)-Octadecenoyl-[acp]. (3R)-3-Hydroxyoctadecanoyl-[acyl-carrier protein] <=> (2E)-Octadecenoyl-[acp] + H2O (R07764, EC 2.3.1.-, 4.2.1.-). Catalysed by 3-hydroxyacyl-[acyl-carrier-protein] dehydratase: GBSCOH1_0331, GBSCOH1_0589.
  (2E)-Octadecenoyl-[acp] <=> Octadecanoyl-[acyl-carrier protein]. (2E)-Octadecenoyl-[acp] + NADH + H+ <=> Octadecanoyl-[acyl-carrier protein] + NAD+ (R07765, EC 1.3.1.9). Catalysed by enoyl-[acyl-carrier protein] reductase II: GBSCOH1_0326.
  Octanoic acid <=> [Lipoyl-carrier protein E2]-N6-octanoyl-L-lysine. ATP + Octanoic acid + Lipoyl-carrier protein E2 <=> [Lipoyl-carrier protein E2]-N6-octanoyl-L-lysine + AMP + Diphosphate (R12429, EC 6.3.1.20). Catalysed by lipoate---protein ligase: GBSCOH1_0809, GBSCOH1_0965.
  Retinol <=> Retinal. Retinol + NAD+ <=> Retinal + NADH + H+ (R02124, EC 1.1.1.1). Catalysed by alcohol dehydrogenase, propanol-preferring: GBSCOH1_0054.
  CoA <=> Acyl-carrier protein. CoA + Apo-[acyl-carrier protein] <=> Adenosine 3',5'-bisphosphate + Acyl-carrier protein (R01625, EC 2.7.8.7). Catalysed by holo-[acyl-carrier protein] synthase: GBSCOH1_1536.
  Propanoyl-CoA <=> Propanoyl phosphate. Propanoyl-CoA + Orthophosphate <=> Propanoyl phosphate + CoA (R00921, EC 2.3.1.8). Catalysed by phosphate acetyltransferase: GBSCOH1_0998.
  L-Glutamate <=> L-Glutamine. L-Glutamine + H2O <=> L-Glutamate + Ammonia (R00256, EC 6.3.5.5). Catalysed by carbamoyl-phosphate synthase large subunit: GBSCOH1_0952, GBSCOH1_1223; carbamoyl-phosphate synthase small subunit: GBSCOH1_0953, GBSCOH1_1224.
  L-Glutamate <=> D-Glutamate (R00260, EC 5.1.1.3). Catalysed by glutamate racemase: GBSCOH1_1450.
  Pyridoxine <=> Pyridoxine phosphate. ATP + Pyridoxine <=> ADP + Pyridoxine phosphate (R01909, EC 2.7.1.35). Catalysed by pyridoxine kinase: GBSCOH1_0102.
  Glycine <=> L-Threonine. L-Threonine <=> Glycine + Acetaldehyde (R00751, EC 4.1.2.48). Catalysed by threonine aldolase: GBSCOH1_1602.
  Ammonia <=> Carbamoyl phosphate. ATP + Ammonia + HCO3- <=> ADP + Carbamoyl phosphate + H2O (R00150, EC 2.7.2.2). Catalysed by carbamate kinase: GBSCOH1_1925, GBSCOH1_1995.
  Acetyl phosphate <=> Acetate. Acetyl phosphate + H2O <=> Acetate + Orthophosphate (R00317, EC 3.6.1.7). Catalysed by acylphosphatase: GBSCOH1_1457.
  Pyruvate <=> Acetyl-CoA. Pyruvate + CoA + NAD+ <=> Acetyl-CoA + CO2 + NADH + H+ (R00209, EC 1.2.1.104). Catalysed by pyruvate dehydrogenase E1 component subunit alpha: GBSCOH1_0805; pyruvate dehydrogenase E1 component subunit beta: GBSCOH1_0806; dihydrolipoyl dehydrogenase: GBSCOH1_0808; pyruvate dehydrogenase E2 component (dihydrolipoyllysine-residue acetyltransferase): GBSCOH1_0807.
  Pyruvate <=> Acetyl-CoA. Acetyl-CoA + Formate <=> CoA + Pyruvate (R00212, EC 2.3.1.54). Catalysed by formate C-acetyltransferase: GBSCOH1_1574.
  Pyruvate <=> (S)-Lactate. (S)-Lactate + NAD+ <=> Pyruvate + NADH + H+ (R00703, EC 1.1.1.27). Catalysed by L-lactate dehydrogenase: GBSCOH1_0129, GBSCOH1_0858.
  Pyruvate <=> (R)-Lactate. (R)-Lactate + NAD+ <=> Pyruvate + NADH + H+ (R00704, EC 1.1.1.28). Catalysed by D-lactate dehydrogenase: GBSCOH1_0622.
  Pyruvate <=> L-Cysteine. L-Cysteine + H2O <=> Hydrogen sulfide + Pyruvate + Ammonia (R00782, EC 4.4.1.13). Catalysed by cysteine-S-conjugate beta-lyase: GBSCOH1_1437.
  L-Cystine <=> Thiocysteine. L-Cystine + H2O <=> Pyruvate + Ammonia + Thiocysteine (R02408, EC 4.4.1.13). Catalysed by cysteine-S-conjugate beta-lyase: GBSCOH1_1437.
  D-Alanine <=> D-Alanyl-D-alanine. ATP + 2 D-Alanine <=> ADP + Orthophosphate + D-Alanyl-D-alanine (R01150, EC 6.3.2.4). Catalysed by D-alanine-D-alanine ligase: GBSCOH1_0693.
  D-Alanine <=> O-D-Alanyl-poly(ribitol phosphate). ATP + D-Alanine + Poly(ribitol phosphate) <=> AMP + Diphosphate + O-D-Alanyl-poly(ribitol phosphate) (R02718, EC 6.1.1.13). Catalysed by D-alanine--poly(phosphoribitol) ligase subunit 1: GBSCOH1_1637; D-alanine--poly(phosphoribitol) ligase subunit 2: GBSCOH1_1635.
  L-Cysteine + [Enzyme]-cysteine <=> [Enzyme]-S-sulfanylcysteine. [Enzyme]-cysteine + L-Cysteine <=> [Enzyme]-S-sulfanylcysteine + L-Alanine (R07460, EC 2.8.1.7). Catalysed by cysteine desulfurase: GBSCOH1_1004, GBSCOH1_1234.
  Phosphoenolpyruvate <=> Pyruvate. Nucleoside triphosphate + Pyruvate <=> NDP + Phosphoenolpyruvate (R02320, EC 2.7.1.40). Catalysed by pyruvate kinase: GBSCOH1_0842.
  2-Oxoglutarate <=> Succinyl-CoA. 2-Oxoglutarate + CoA + NAD+ <=> Succinyl-CoA + CO2 + NADH + H+ (R08549, EC 1.2.1.105). Catalysed by dihydrolipoyl dehydrogenase: GBSCOH1_0808.
  2-Hydroxy-6-oxoocta-2,4,7-trienoate <=> 3-Vinylcatechol. 3-Vinylcatechol + Oxygen <=> 2-Hydroxy-6-oxoocta-2,4,7-trienoate (R05404, EC 1.13.11.2). Catalysed by catechol 2,3-dioxygenase: GBSCOH1_1881.
  2-Phenylacetamide <=> Phenylacetic acid. 2-Phenylacetamide + H2O <=> Phenylacetic acid + Ammonia (R02540, EC 3.5.1.4). Catalysed by amidase: GBSCOH1_1335, GBSCOH1_1461.
  GTP <=> Guanosine 3'-diphosphate 5'-triphosphate. ATP + GTP <=> AMP + Guanosine 3'-diphosphate 5'-triphosphate (R00429, EC 2.7.6.5). Catalysed by GTP diphosphokinase / guanosine-3',5'-bis(diphosphate) 3'-diphosphatase: GBSCOH1_1735; GTP pyrophosphokinase: GBSCOH1_1001, GBSCOH1_1189.
  Guanosine 3',5'-bis(diphosphate) <=> GDP. Guanosine 3',5'-bis(diphosphate) + H2O <=> GDP + Diphosphate (R00336, EC 3.1.7.2). Catalysed by GTP diphosphokinase / guanosine-3',5'-bis(diphosphate) 3'-diphosphatase: GBSCOH1_1735.
  GDP <=> GTP. GTP + Pyruvate <=> GDP + Phosphoenolpyruvate (R00430, EC 2.7.1.40). Catalysed by pyruvate kinase: GBSCOH1_0842.
  Guanine <=> GMP. GMP + Diphosphate <=> Guanine + 5-Phospho-alpha-D-ribose 1-diphosphate (R01229, EC 2.4.2.22, 2.4.2.8). Catalysed by hypoxanthine phosphoribosyltransferase: GBSCOH1_0014; xanthine phosphoribosyltransferase: GBSCOH1_0991.
  Xanthine <=> Xanthosine 5'-phosphate. Xanthosine 5'-phosphate + Diphosphate <=> Xanthine + 5-Phospho-alpha-D-ribose 1-diphosphate (R02142, EC 2.4.2.22, 2.4.2.8). Catalysed by hypoxanthine phosphoribosyltransferase: GBSCOH1_0014; xanthine phosphoribosyltransferase: GBSCOH1_0991.
  Xanthosine 5'-phosphate <=> Xanthosine. Xanthosine 5'-phosphate + H2O <=> Xanthosine + Orthophosphate (R02719, EC 3.1.3.5). Catalysed by 5'-nucleotidase: GBSCOH1_1193.
  Xanthosine <=> Xanthine. Xanthosine + Orthophosphate <=> Xanthine + alpha-D-Ribose 1-phosphate (R02297, EC 2.4.2.1). Catalysed by purine-nucleoside phosphorylase: GBSCOH1_1086; purine-nucleoside phosphorylase: GBSCOH1_1084.
  dGTP <=> dGMP. dGTP + H2O <=> dGMP + Diphosphate (R01855, EC 3.6.1.-). Catalysed by XTP/dITP diphosphohydrolase: GBSCOH1_1449.
  Deoxyguanosine <=> dGMP. dGMP + H2O <=> Deoxyguanosine + Orthophosphate (R01968, EC 3.1.3.5). Catalysed by 5'-nucleotidase: GBSCOH1_1193.
  Deoxyguanosine <=> Guanine. Deoxyguanosine + Orthophosphate <=> Guanine + 2-Deoxy-D-ribose 1-phosphate (R01969, EC 2.4.2.1). Catalysed by purine-nucleoside phosphorylase: GBSCOH1_1086; purine-nucleoside phosphorylase: GBSCOH1_1084.
  GTP <=> dGTP. GTP + Formate <=> dGTP + CO2 + H2O (R11633, EC 1.1.98.6). Catalysed by ribonucleoside-triphosphate reductase (formate): GBSCOH1_1887.
  Dihydrofolate <=> Folate. Dihydrofolate + NAD+ <=> Folate + NADH + H+ (R02235, EC 1.5.1.3). Catalysed by dihydrofolate reductase: GBSCOH1_1174.
  Folate <=> Tetrahydrofolate. Tetrahydrofolate + 2 NAD+ <=> Folate + 2 NADH + 2 H+ (R00937, EC 1.5.1.3). Catalysed by dihydrofolate reductase: GBSCOH1_1174.
  Folinic acid <=> 5,10-Methenyltetrahydrofolate. ATP + Folinic acid + H+ <=> ADP + Orthophosphate + 5,10-Methenyltetrahydrofolate (R02301, EC 6.3.3.2). Catalysed by 5-formyltetrahydrofolate cyclo-ligase: GBSCOH1_0381.
  Tetrahydrofolate <=> 10-Formyltetrahydrofolate. L-Methionyl-tRNA + 10-Formyltetrahydrofolate <=> Tetrahydrofolate + N-Formylmethionyl-tRNA (R03940, EC 2.1.2.9). Catalysed by methionyl-tRNA formyltransferase: GBSCOH1_0297.
  Tetrahydrofolate <=> 5,10-Methenyltetrahydrofolate. 5'-Phosphoribosylglycinamide + 5,10-Methenyltetrahydrofolate + H2O <=> 5'-Phosphoribosyl-N-formylglycinamide + Tetrahydrofolate (R04326, EC 2.1.2.2). Catalysed by phosphoribosylglycinamide formyltransferase 1: GBSCOH1_0027.
  Folate <=> Tetrahydrofolate. Tetrahydrofolate + 2 NADP+ <=> Folate + 2 NADPH + 2 H+ (R00940, EC 1.5.1.3). Catalysed by dihydrofolate reductase: GBSCOH1_1174.
  Dihydrofolate <=> Folate. Dihydrofolate + NADP+ <=> Folate + NADPH + H+ (R02236, EC 1.5.1.3). Catalysed by dihydrofolate reductase: GBSCOH1_1174.
  Adenosine <=> Adenine. Adenosine + Orthophosphate <=> Adenine + alpha-D-Ribose 1-phosphate (R01561, EC 2.4.2.1). Catalysed by purine-nucleoside phosphorylase: GBSCOH1_1086; purine-nucleoside phosphorylase: GBSCOH1_1084.
  AMP <=> Adenine. AMP + Diphosphate <=> Adenine + 5-Phospho-alpha-D-ribose 1-diphosphate (R00190, EC 2.4.2.7). Catalysed by adenine phosphoribosyltransferase: GBSCOH1_1111.
  dATP <=> dADP. dATP + Pyruvate <=> dADP + Phosphoenolpyruvate (R01138, EC 2.7.1.40). Catalysed by pyruvate kinase: GBSCOH1_0842.
  dADP <=> dAMP. ATP + dAMP <=> ADP + dADP (R01547, EC 2.7.4.3). Catalysed by adenylate kinase: GBSCOH1_0079.
  dAMP <=> Deoxyadenosine. dAMP + H2O <=> Deoxyadenosine + Orthophosphate (R02088, EC 3.1.3.5). Catalysed by 5'-nucleotidase: GBSCOH1_1193.
  Deoxyadenosine <=> Deoxyinosine. Deoxyadenosine + H2O <=> Deoxyinosine + Ammonia (R02556, EC 3.5.4.4). Catalysed by adenosine deaminase: GBSCOH1_0523.
  Deoxyadenosine <=> Adenine. Deoxyadenosine + Orthophosphate <=> Adenine + 2-Deoxy-D-ribose 1-phosphate (R02557, EC 2.4.2.1). Catalysed by purine-nucleoside phosphorylase: GBSCOH1_1086; purine-nucleoside phosphorylase: GBSCOH1_1084.
  ATP <=> dATP. ATP + Formate <=> dATP + CO2 + H2O (R11634, EC 1.1.98.6). Catalysed by ribonucleoside-triphosphate reductase (formate): GBSCOH1_1887.
  L-Methionine <=> L-Methionine S-oxide. L-Methionine + Thioredoxin disulfide + H2O <=> L-Methionine S-oxide + Thioredoxin (R02025, EC 1.8.4.14). Catalysed by L-methionine (R)-S-oxide reductase: GBSCOH1_0752.
  1-(5'-Phosphoribosyl)-5-amino-4-imidazolecarboxamide <=> 5-Amino-4-imidazolecarboxyamide. 1-(5'-Phosphoribosyl)-5-amino-4-imidazolecarboxamide + Diphosphate <=> 5-Amino-4-imidazolecarboxyamide + 5-Phospho-alpha-D-ribose 1-diphosphate (R04378, EC 2.4.2.7). Catalysed by adenine phosphoribosyltransferase: GBSCOH1_1111.
  Hypoxanthine <=> Deoxyinosine. Deoxyinosine + Orthophosphate <=> Hypoxanthine + 2-Deoxy-D-ribose 1-phosphate (R02748, EC 2.4.2.1). Catalysed by purine-nucleoside phosphorylase: GBSCOH1_1086; purine-nucleoside phosphorylase: GBSCOH1_1084.
  IMP <=> Hypoxanthine. IMP + Diphosphate <=> Hypoxanthine + 5-Phospho-alpha-D-ribose 1-diphosphate (R01132, EC 2.4.2.8). Catalysed by hypoxanthine phosphoribosyltransferase: GBSCOH1_0014.
  IMP <=> GMP. IMP + Ammonia + NADP+ <=> GMP + NADPH + H+ (R01134, EC 1.7.1.7). Catalysed by GMP reductase: GBSCOH1_0992.
  Dimethylallyl diphosphate <=> tRNA containing 6-isopentenyladenosine. Dimethylallyl diphosphate + tRNA adenine <=> Diphosphate + tRNA containing 6-isopentenyladenosine (R01122, EC 2.5.1.75). Catalysed by tRNA dimethylallyltransferase: GBSCOH1_1118.
  3-Methyl-2-oxobutanoic acid <=> L-Valine. L-Valine + Pyruvate <=> 3-Methyl-2-oxobutanoic acid + L-Alanine (R01215, EC 2.6.1.66). Catalysed by alanine-synthesizing transaminase: GBSCOH1_1527.
  2-Oxobutanoate <=> Propanoyl-CoA. 2-Oxobutanoate + CoA <=> Propanoyl-CoA + Formate (R06987, EC 2.3.1.54). Catalysed by formate C-acetyltransferase: GBSCOH1_1574.
  D-Fructose <=> D-Fructose 6-phosphate. ATP + D-Fructose <=> ADP + D-Fructose 6-phosphate (R00760, EC 2.7.1.4). Catalysed by fructokinase: GBSCOH1_1540.
  D-Fructose 1-phosphate <=> Glycerone phosphate. D-Fructose 1-phosphate <=> Glycerone phosphate + D-Glyceraldehyde (R02568, EC 4.1.2.13). Catalysed by fructose-bisphosphate aldolase, class II: GBSCOH1_0128.
  D-Fructose 1-phosphate <=> D-Fructose 1,6-bisphosphate. ATP + D-Fructose 1-phosphate <=> ADP + D-Fructose 1,6-bisphosphate (R13203, EC 2.7.1.56). Catalysed by 1-phosphofructokinase: GBSCOH1_1208.
  D-Mannose <=> D-Mannose 6-phosphate. Protein N(pi)-phospho-L-histidine + D-Mannose <=> Protein histidine + D-Mannose 6-phosphate (R02630, EC 2.7.1.191). Catalysed by mannose PTS system EIIA component: GBSCOH1_1746; mannose PTS system EIIAB component: GBSCOH1_0341; mannose PTS system EIIC component: GBSCOH1_0340; mannose PTS system EIID component: GBSCOH1_0339, GBSCOH1_1743.
  D-Fructose <=> D-Fructose 1-phosphate. Protein N(pi)-phospho-L-histidine + D-Fructose <=> Protein histidine + D-Fructose 1-phosphate (R03232, EC 2.7.1.202). Catalysed by fructose PTS system EIIBC or EIIC component: GBSCOH1_1207.
  beta-D-Glucose <=> beta-D-Glucose 6-phosphate. ATP + beta-D-Glucose <=> ADP + beta-D-Glucose 6-phosphate (R01600, EC 2.7.1.2). Catalysed by glucokinase: GBSCOH1_0455.
  CMP <=> Cytidine. CMP + H2O <=> Cytidine + Orthophosphate (R00511, EC 3.1.3.5). Catalysed by 5'-nucleotidase: GBSCOH1_1193.
  Cytidine <=> Uridine. Cytidine + H2O <=> Uridine + Ammonia (R01878, EC 3.5.4.5). Catalysed by cytidine deaminase: GBSCOH1_0852.
  CMP <=> Cytidine. ATP + Cytidine <=> ADP + CMP (R00513, EC 2.7.1.48). Catalysed by uridine kinase: GBSCOH1_0751.
  CMP <=> Cytidine. UTP + Cytidine <=> UDP + CMP (R00516). Catalysed by uridine kinase: GBSCOH1_0751.
  CMP <=> Cytidine. GTP + Cytidine <=> GDP + CMP (R00517, EC 2.7.1.48). Catalysed by uridine kinase: GBSCOH1_0751.
  CMP <=> Cytidine. dATP + Cytidine <=> dADP + CMP (R01548). Catalysed by uridine kinase: GBSCOH1_0751.
  CMP <=> Cytidine. dGTP + Cytidine <=> dGDP + CMP (R02091). Catalysed by uridine kinase: GBSCOH1_0751.
  CMP <=> Cytidine. dCTP + Cytidine <=> dCDP + CMP (R02371). Catalysed by uridine kinase: GBSCOH1_0751.
  CMP <=> Cytidine. dUTP + Cytidine <=> dUDP + CMP (R02372). Catalysed by uridine kinase: GBSCOH1_0751.
  CDP <=> CMP. ATP + CMP <=> ADP + CDP (R00512, EC 2.7.4.25). Catalysed by CMP/dCMP kinase: GBSCOH1_1256.
  dUDP <=> dUMP. ATP + dUMP <=> ADP + dUDP (R02098, EC 2.7.4.9). Catalysed by dTMP kinase: GBSCOH1_1427.
  dUMP <=> dCMP. dCMP + H2O <=> dUMP + Ammonia (R01663, EC 3.5.4.12). Catalysed by dCMP deaminase: GBSCOH1_1552.
  dUTP <=> UTP. UTP + Formate <=> dUTP + CO2 + H2O (R11635, EC 1.1.98.6). Catalysed by ribonucleoside-triphosphate reductase (formate): GBSCOH1_1887.
  CTP <=> dCTP. CTP + Formate <=> dCTP + CO2 + H2O (R11636, EC 1.1.98.6). Catalysed by ribonucleoside-triphosphate reductase (formate): GBSCOH1_1887.
  L-Serine <=> Dehydroalanine. L-Serine <=> Dehydroalanine + H2O (R00590, EC 4.3.1.17). Catalysed by L-serine dehydratase: GBSCOH1_1971, GBSCOH1_1972.
  L-Serine <=> 5,10-Methylenetetrahydromethanopterin. L-Serine + 5,6,7,8-Tetrahydromethanopterin <=> 5,10-Methylenetetrahydromethanopterin + Glycine + H2O (R09099, EC 2.1.2.1). Catalysed by glycine hydroxymethyltransferase: GBSCOH1_0980.
  Chitobiose <=> N-Acetyl-D-glucosamine. Chitobiose + H2O <=> 2 N-Acetyl-D-glucosamine (R00022, EC 3.2.1.52). Catalysed by beta-N-acetylhexosaminidase: GBSCOH1_0632.
  Hydroxyproline <=> L-1-Pyrroline-3-hydroxy-5-carboxylate. Hydroxyproline + NAD+ <=> L-1-Pyrroline-3-hydroxy-5-carboxylate + NADH + H+ (R03291, EC 1.5.1.2). Catalysed by pyrroline-5-carboxylate reductase: GBSCOH1_0175.
  Hydroxyproline <=> L-1-Pyrroline-3-hydroxy-5-carboxylate. Hydroxyproline + NADP+ <=> L-1-Pyrroline-3-hydroxy-5-carboxylate + NADPH + H+ (R03293, EC 1.5.1.2). Catalysed by pyrroline-5-carboxylate reductase: GBSCOH1_0175.
  alpha-D-Ribose 1-phosphate <=> D-Ribose 5-phosphate (R01057, EC 5.4.2.2, 5.4.2.7). Catalysed by phosphoglucomutase: GBSCOH1_0476, GBSCOH1_0975; phosphopentomutase: GBSCOH1_1088, GBSCOH1_1870.
  UMP <=> Uridine. UMP + H2O <=> Uridine + Orthophosphate (R00963, EC 3.1.3.5). Catalysed by 5'-nucleotidase: GBSCOH1_1193.
  UMP <=> Uracil. UMP + Diphosphate <=> Uracil + 5-Phospho-alpha-D-ribose 1-diphosphate (R00966, EC 2.4.2.9). Catalysed by uracil phosphoribosyltransferase: GBSCOH1_1436; pyrimidine operon attenuation protein / uracil phosphoribosyltransferase: GBSCOH1_1225.
  UMP <=> Uridine. UTP + Uridine <=> UDP + UMP (R00967). Catalysed by uridine kinase: GBSCOH1_0751.
  UMP <=> Uridine. GTP + Uridine <=> GDP + UMP (R00968, EC 2.7.1.48). Catalysed by uridine kinase: GBSCOH1_0751.
  UMP <=> Uridine. ITP + Uridine <=> IDP + UMP (R00970). Catalysed by uridine kinase: GBSCOH1_0751.
  UMP <=> Uridine. dGTP + Uridine <=> dGDP + UMP (R01880). Catalysed by uridine kinase: GBSCOH1_0751.
  UMP <=> Uridine. dTTP + Uridine <=> dTDP + UMP (R02097). Catalysed by uridine kinase: GBSCOH1_0751.
  UMP <=> Uridine. dCTP + Uridine <=> dCDP + UMP (R02327). Catalysed by uridine kinase: GBSCOH1_0751.
  UMP <=> Uridine. dUTP + Uridine <=> dUDP + UMP (R02332). Catalysed by uridine kinase: GBSCOH1_0751.
  Riboflavin <=> FMN. FMN + H2O <=> Riboflavin + Orthophosphate (R00548, EC 3.1.3.2). Catalysed by acid phosphatase (class B): GBSCOH1_0556.
  Thiamin diphosphate <=> Thiamin monophosphate. Thiamin diphosphate + H2O <=> Thiamin monophosphate + Orthophosphate (R00615, EC 3.6.1.-). Catalysed by ribosome biogenesis GTPase / thiamine phosphate phosphatase: GBSCOH1_1623.
  Thiamin diphosphate <=> Thiamin triphosphate. Thiamin diphosphate + ADP <=> Thiamin triphosphate + AMP (R11319, EC 2.7.4.3). Catalysed by adenylate kinase: GBSCOH1_0079.
  Inositol 1-phosphate <=> myo-Inositol. Inositol 1-phosphate + H2O <=> myo-Inositol + Orthophosphate (R01185, EC 3.1.3.25). Catalysed by myo-inositol-1(or 4)-monophosphatase: GBSCOH1_0913.
  Links Ubiquinol and Ubiquinone. 2 Ubiquinol + Oxygen + 4 H+ <=> 2 Ubiquinone + 2 H2O + 4 H+ (R11325, EC 7.1.1.7). Catalysed by cytochrome bd ubiquinol oxidase subunit I: GBSCOH1_1589; cytochrome bd ubiquinol oxidase subunit II: GBSCOH1_1588.
  L-Homocysteine <=> L-Methionine. S-Methyl-L-methionine + L-Homocysteine <=> 2 L-Methionine (R11063, EC 2.1.1.10). Catalysed by homocysteine S-methyltransferase: GBSCOH1_1166.
  UDP-N-acetylmuramoyl-L-alanyl-gamma-D-glutamyl-meso-2,6-diaminopimelate <=> UDP-N-acetylmuramoyl-L-alanyl-D-glutamyl-6-carboxy-L-lysyl-D-alanyl-D-alanine. ATP + UDP-N-acetylmuramoyl-L-alanyl-gamma-D-glutamyl-meso-2,6-diaminopimelate + D-Alanyl-D-alanine <=> ADP + Orthophosphate + UDP-N-acetylmuramoyl-L-alanyl-D-glutamyl-6-carboxy-L-lysyl-D-alanyl-D-alanine (R04617, EC 6.3.2.10). Catalysed by UDP-N-acetylmuramoyl-tripeptide--D-alanyl-D-alanine ligase: GBSCOH1_0694.
  UDP-N-acetylmuramoyl-L-alanyl-D-glutamyl-6-carboxy-L-lysyl-D-alanyl-D-alanine <=> Undecaprenyl-diphospho-N-acetylmuramoyl-L-alanyl-D-glutamyl-meso-2,6-diaminopimeloyl-D-alanyl-D-alanine. UDP-N-acetylmuramoyl-L-alanyl-D-glutamyl-6-carboxy-L-lysyl-D-alanyl-D-alanine + di-trans,poly-cis-Undecaprenyl phosphate <=> UMP + Undecaprenyl-diphospho-N-acetylmuramoyl-L-alanyl-D-glutamyl-meso-2,6-diaminopimeloyl-D-alanyl-D-alanine (R05630, EC 2.7.8.13). Catalysed by phospho-N-acetylmuramoyl-pentapeptide-transferase: GBSCOH1_0271.
  Undecaprenyl-diphospho-N-acetylmuramoyl-L-alanyl-D-glutamyl-meso-2,6-diaminopimeloyl-D-alanyl-D-alanine <=> Undecaprenyl-diphospho-N-acetylmuramoyl-(N-acetylglucosamine)-L-alanyl-D-glutamyl-meso-2,6-diaminopimeloyl-D-alanyl-D-alanine. Undecaprenyl-diphospho-N-acetylmuramoyl-L-alanyl-D-glutamyl-meso-2,6-diaminopimeloyl-D-alanyl-D-alanine + UDP-N-acetyl-alpha-D-glucosamine <=> Undecaprenyl-diphospho-N-acetylmuramoyl-(N-acetylglucosamine)-L-alanyl-D-glutamyl-meso-2,6-diaminopimeloyl-D-alanyl-D-alanine + UDP (R05032, EC 2.4.1.227). Catalysed by UDP-N-acetylglucosamine--N-acetylmuramyl-(pentapeptide) pyrophosphoryl-undecaprenol N-acetylglucosamine transferase: GBSCOH1_0460.
  Sucrose <=> D-Glucose + D-Fructose. Sucrose + H2O <=> D-Fructose + D-Glucose (R00801, EC 3.2.1.26). Catalysed by beta-fructofuranosidase: GBSCOH1_1542.
  alpha,alpha'-Trehalose 6-phosphate <=> D-Glucose. H2O + alpha,alpha'-Trehalose 6-phosphate <=> D-Glucose + D-Glucose 6-phosphate (R00837, EC 3.2.1.93). Catalysed by trehalose-6-phosphate hydrolase: GBSCOH1_0194.
  3-Dehydro-L-gulonate <=> 3-Dehydro-L-gulonate 6-phosphate. 3-Dehydro-L-gulonate + ATP <=> 3-Dehydro-L-gulonate 6-phosphate + ADP (R07127, EC 2.7.1.53). Catalysed by L-xylulokinase: GBSCOH1_1650.
  L-Xylulose <=> L-Xylulose 5-phosphate. ATP + L-Xylulose <=> ADP + L-Xylulose 5-phosphate (R01901, EC 2.7.1.53). Catalysed by L-xylulokinase: GBSCOH1_1650.
  (Indol-3-yl)acetamide <=> Indole-3-acetate. (Indol-3-yl)acetamide + H2O <=> Indole-3-acetate + Ammonia (R03096, EC 3.5.1.4). Catalysed by amidase: GBSCOH1_1335, GBSCOH1_1461.
  Nicotinate D-ribonucleotide <=> Nicotinate. Nicotinate D-ribonucleotide + Diphosphate + ADP + Orthophosphate <=> Nicotinate + 5-Phospho-alpha-D-ribose 1-diphosphate + ATP + H2O + H+ (R01724, EC 6.3.4.21). Catalysed by nicotinate phosphoribosyltransferase: GBSCOH1_0278.
  Nicotinate D-ribonucleotide <=> Nicotinate D-ribonucleoside. Nicotinate D-ribonucleotide + H2O <=> Nicotinate D-ribonucleoside + Orthophosphate (R03346, EC 3.1.3.5). Catalysed by 5'-nucleotidase: GBSCOH1_1193.
  Nicotinate D-ribonucleoside <=> Nicotinate. Nicotinate D-ribonucleoside + Orthophosphate <=> Nicotinate + alpha-D-Ribose 1-phosphate + H+ (R02295, EC 2.4.2.1). Catalysed by purine-nucleoside phosphorylase: GBSCOH1_1086; purine-nucleoside phosphorylase: GBSCOH1_1084.
  NAD+ <=> NADP+. ATP + NAD+ <=> ADP + NADP+ (R00104, EC 2.7.1.23). Catalysed by NAD+ kinase: GBSCOH1_1000.
  dGDP <=> dGTP. dGTP + Pyruvate <=> dGDP + Phosphoenolpyruvate (R01858, EC 2.7.1.40). Catalysed by pyruvate kinase: GBSCOH1_0842.
  dGDP <=> dGMP. ATP + dGMP <=> ADP + dGDP (R02090, EC 2.7.4.8). Catalysed by guanylate kinase: GBSCOH1_0294.
  dCDP <=> dCMP. ATP + dCMP <=> ADP + dCDP (R01665, EC 2.7.4.25). Catalysed by CMP/dCMP kinase: GBSCOH1_1256.
  L-Alanine <=> D-Alanine (R00401, EC 5.1.1.1). Catalysed by alanine racemase: GBSCOH1_1535.
  2,3-Dihydroxytoluene <=> 2-Hydroxy-6-keto-2,4-heptadienoate. 2,3-Dihydroxytoluene + Oxygen <=> 2-Hydroxy-6-keto-2,4-heptadienoate (R04089, EC 1.13.11.2). Catalysed by catechol 2,3-dioxygenase: GBSCOH1_1881.
  L-Citrulline <=> L-Arginine. L-Arginine + H2O <=> L-Citrulline + Ammonia (R00552, EC 3.5.3.6). Catalysed by arginine deiminase: GBSCOH1_1990.
  4-Guanidinobutanamide <=> 4-Guanidinobutanoate. 4-Guanidinobutanamide + H2O <=> 4-Guanidinobutanoate + Ammonia (R03180, EC 3.5.1.4). Catalysed by amidase: GBSCOH1_1335, GBSCOH1_1461.
  Pyridoxamine phosphate <=> Pyridoxamine. ATP + Pyridoxamine <=> ADP + Pyridoxamine phosphate (R02493, EC 2.7.1.35). Catalysed by pyridoxine kinase: GBSCOH1_0102.
  O-Phospho-L-serine <=> L-Cysteine. O-Phospho-L-serine + Hydrogen sulfide <=> L-Cysteine + Orthophosphate (R07274, EC 2.5.1.47). Catalysed by cysteine synthase: GBSCOH1_0315.
  Thiamine <=> 5-(2-Hydroxyethyl)-4-methylthiazole + 4-Amino-5-hydroxymethyl-2-methylpyrimidine. Thiamine + H2O <=> 4-Amino-5-hydroxymethyl-2-methylpyrimidine + 5-(2-Hydroxyethyl)-4-methylthiazole + H+ (R02133, EC 3.5.99.2). Catalysed by thiaminase (transcriptional activator TenA): GBSCOH1_0764.
  4-Amino-5-aminomethyl-2-methylpyrimidine <=> 4-Amino-5-hydroxymethyl-2-methylpyrimidine. 4-Amino-5-aminomethyl-2-methylpyrimidine + H2O <=> 4-Amino-5-hydroxymethyl-2-methylpyrimidine + Ammonia (R09993, EC 3.5.99.2). Catalysed by thiaminase (transcriptional activator TenA): GBSCOH1_0764.
